AGORA2 Salmonella enterica subsp enterica serovar Agona str 02 O 05: Reactions with no subsystem
Organism: Salmonella enterica subsp enterica serovar Agona str 02 O 05
32 reactions and 21 genes.

- ADP [cytosol] + 4 H+ [periplasm] + phosphate [cytosol] -> ATP [cytosol] + H2O [cytosol] + 3 H+ [cytosol]. ATP synthase (four protons for one ATP), periplasmatic, no gene assigned.
- 2 H+ [cytosol] + 0.5 O2 [cytosol] + Ubiquinol-8 [cytosol] -> H2O [cytosol] + 2 H+ [periplasm] + Ubiquinone-8 [cytosol]. cytochrome oxidase bd (ubiquinol-8: 2 protons), periplasmatic, no gene assigned.
- Formate [cytosol] + 3 H+ [cytosol] + Ubiquinone-8 [cytosol] -> CO2 [cytosol] + 2 H+ [periplasm] + Ubiquinol-8 [cytosol]. formate dehydrogenase (quinone-8: 2 protons), periplasmatic, no gene assigned.
- 2 Fe2+ + H+ + NAD+ <-> 2 Fe3+ + NADH in the cytosol. Fe2 NAD oxidoreductase, encoded by SA02_RS21810.
- 0.0079397 10-Formyltetrahydrofolate + 0.0079397 2-Demethylmenaquinone 8 + 0.0079397 5-Methyltetrahydrofolate + 0.0079397 acyl carrier protein + 0.0018061 Peptidoglycan polymer (n subunits) + 0.0079397 Adenosylcobalamin + 0.26756 L-alanine + 0.0079397 S-Adenosyl-L-methionine + 0.1934 L-arginine + 0.14833 L-asparagine + 0.14833 L-aspartate + 41.2914 ATP + 0.0079397 calcium(2+) + 0.0079397 Chloride + 0.0085871 cardiolipin (tetraoctadecanoyl, n-C18:0) + 0.0085871 cardiolipin (14-methyl-hexadecanoyl, anteiso-C17) + 0.0085871 cardiolipin (15-methyl-hexadecanoyl, iso-C17) + 0.0079397 CoA + 0.0079397 Co2+ + 0.025039 core oligosaccharide lipid A + 0.026124 CTP + 0.0079397 Cu2+ + 0.056954 L-cysteine + 0.012845 dATP + 0.014028 dCTP + 0.014028 dGTP + DNA replication + 0.02504 dTDP-L-rhamnose + 0.012845 dTTP + 0.0079397 FAD + 0.0079397 Fe2+ + 0.0079397 Fe3+ + 0.261 L-glutamine + 0.261 L-glutamate + 0.40933 Glycine + 0.0079397 Reduced glutathione + 0.042403 GTP + 41.257 H+ + 0.081948 L-histidine + 0.27043 L-isoleucine + 0.0079397 potassium + 0.02504 KDO(2)-lipid IV(A) with laurate + 0.34746 L-leucine + 0.3237 L-lysine + 0.1135 L-methionine + 0.0079397 magnesium + 0.0079397 Mn2+ + 0.0079397 Menaquinone 8 + 0.0079397 NAD+ + 0.0079397 NADP+ + 0.0085871 phosphatidylethanolamine (dioctadecanoyl, n-C18:0) + 0.0085871 Phosphatidylethanolamine (14-methyl-hexadecanoyl, anteiso-C17) + 0.0085871 Phosphatidylethanolamine (15-methyl-hexadecanoyl, iso-C17) + 0.0085871 Phosphatidylglycerol (dioctadecanoyl, n-C18:0) + 0.0085871 Phosphatidylglycerol (14-methyl-hexadecanoyl, anteiso-C17) + 0.0085871 Phosphatidylglycerol (15-methyl-hexadecanoyl, iso-C17) + 0.17619 L-phenylalanine + 0.0079397 Protoheme + 0.16103 L-proline + Protein biosynthesis + 0.0079397 Putrescine + 0.0079397 Pyridoxal 5-phosphate + 0.0079397 Ubiquinone-8 + 0.0079397 Riboflavin + RNA transcription + 0.21675 L-serine + 0.0079397 Siroheme + 0.0079397 sulfate + 0.0079397 Spermidine + 0.0079397 5,6,7,8-Tetrahydrofolate + 0.0079397 Thiamine diphosphate + 0.18684 L-threonine + 0.054496 L-tryptophan + 0.11104 L-tyrosine + 0.0018061 Undecaprenyl diphosphate + 0.028225 UTP + 0.30772 L-valine + 0.0079397 Zinc -> 0.0072242 Peptidoglycan polymer (n-1 subunits) + 41.257 ADP + 0.0079397 apoprotein + Produced biomass + 0.0079397 Cobinamide + 0.0079397 5,6-Dimethylbenzimidazole + 45.354 H2O + 41.2491 phosphate + 0.18489 Diphosphate in the cytosol. bio1, no gene assigned.
- H+ + NADH + Riboflavin -> NAD+ + Reduced riboflavin in the cytosol. flavin reductase (NAD) (EC 1.5.1.36, 1.5.1.41), encoded by SA02_RS16380.
- Reduced ferredoxin + NADP+ -> Oxidized ferredoxin + H+ + NADPH in the cytosol. frdo (EC 1.18.1.2), encoded by WP_000796301.1 or SA02_RS13240.
- Hydrogen [cytosol] + 2 H+ [cytosol] + Ubiquinone-8 [cytosol] -> 2 H+ [periplasm] + Ubiquinol-8 [cytosol]. hydrogenase (ubiquinone-8: 2 protons), periplasmatic, no gene assigned.
- H+ + NADH + Ubiquinone-8 -> NAD+ + Ubiquinol-8 in the cytosol. NADH dehydrogenase (ubiquinone-8 ) (EC 1.6.5.3), encoded by WP_000211053.1 or SA02_RS10255.
- 4.5 H+ [cytosol] + NADH [cytosol] + Ubiquinone-8 [cytosol] -> 3.5 H+ [periplasm] + NAD+ [cytosol] + Ubiquinol-8 [cytosol]. NADH dehydrogenase (ubiquinone-8 & 3.5 protons), periplasmatic, no gene assigned.
- 2 H+ [cytosol] + Nitrate [cytosol] + Ubiquinol-8 [cytosol] -> H2O [cytosol] + 2 H+ [periplasm] + Nitrite [cytosol] + Ubiquinone-8 [cytosol]. Nitrate reductase (Ubiquinol-8), periplasmatic, no gene assigned.
- 6 Ferricytochrome c + 2 H2O + Ammonium <-> 6 Ferrocytochrome C + 8 H+ + Nitrite in the cytosol. Cytochrome c nitrite reductase (EC 1.7.2.2), encoded by SA02_RS27515.
- Nitrate [periplasm] + Ubiquinol-8 [cytosol] -> H2O [periplasm] + Nitrite [periplasm] + Ubiquinone-8 [cytosol]. Respiratory nitrate reductase, periplasmic (Ubiquinol), periplasmatic, no gene assigned.
- 2 H+ [periplasm] + 3 Menaquinol 8 [cytosol] + Nitrite [periplasm] -> 2 H2O [periplasm] + 3 Menaquinone 8 [cytosol] + Ammonium [periplasm]. Ammonia-forming cytochrome c nitrite reductase, periplasmic (Menaquinol), periplasmatic, no gene assigned.
- Hydrogen [cytosol] + 2 H+ [cytosol] + Menaquinone 8 [cytosol] -> 2 H+ [periplasm] + Menaquinol 8 [cytosol]. Hydrogenase (menaquinone8: 2 protons), periplasmatic, no gene assigned.
- 4 H+ [cytosol] + Menaquinol 8 [cytosol] + 0.5 O2 [cytosol] -> H2O [cytosol] + 4 H+ [periplasm] + Menaquinone 8 [cytosol]. Cytochrome oxidase, proton pump (Menaquinol), periplasmatic, no gene assigned.
- H+ + Menaquinone 8 + NADH -> Menaquinol 8 + NAD+ in the cytosol. NADH dehydrogenase (menaquinone-8 & 0 protons) (EC 1.6.5.3), encoded by SA02_RS10255 or WP_000211053.1.
- 2 H+ [cytosol] + Menaquinol 8 [cytosol] + 0.5 O2 [cytosol] -> H2O [cytosol] + 2 H+ [periplasm] + Menaquinone 8 [cytosol]. cytochrome oxidase bd (menaquinol-8: 2 protons), periplasmatic, no gene assigned.
- Dimethyl sulfoxide + Menaquinol 8 -> Dimethyl sulfide + H2O + Menaquinone 8 in the cytosol. Dimethyl sulfoxide reductase (Menaquinol 8) (EC 1.8.5.3), encoded by (SA02_RS29040 or SA02_RS21115 or SA02_RS08880) and (SA02_RS21110 or SA02_RS08875) and (SA02_RS08870 or SA02_RS21105 or SA02_RS17890).
- Dimethyl sulfoxide [periplasm] + Menaquinol 8 [cytosol] -> Dimethyl sulfide [periplasm] + H2O [periplasm] + Menaquinone 8 [cytosol]. Dimethyl sulfoxide reductase (Menaquinol), periplasmatic, no gene assigned.
- 2 H+ [cytosol] + Menaquinol 8 [cytosol] + Nitrate [cytosol] -> H2O [cytosol] + 2 H+ [periplasm] + Menaquinone 8 [cytosol] + Nitrite [cytosol]. Nitrate reductase (Menaquinol-8), periplasmatic, no gene assigned.
- Menaquinol 8 [cytosol] + Nitrate [periplasm] -> H2O [periplasm] + Menaquinone 8 [cytosol] + Nitrite [periplasm]. Respiratory nitrate reductase, periplasmic (Menaquinol), periplasmatic, no gene assigned.
- 2 H+ [periplasm] + Nitrite [periplasm] + 3 Ubiquinol-8 [cytosol] -> 2 H2O [periplasm] + Ammonium [periplasm] + 3 Ubiquinone-8 [cytosol]. Ammonia-forming cytochrome c nitrite reductase, periplasmic (Ubiquinol), periplasmatic, no gene assigned.
- H+ + Menaquinol 8 + Trimethylamine N-oxide -> H2O + Menaquinone 8 + trimethylamine in the cytosol. Trimethylamine N-oxide reductase (menaquinol 8) (EC 1.6.6.9), encoded by (SA02_RS17890 or SA02_RS21105 or SA02_RS08870) and (SA02_RS08875 or SA02_RS21110) and (SA02_RS29040 or SA02_RS21115 or SA02_RS08880).
- H+ [periplasm] + Menaquinol 8 [cytosol] + Trimethylamine N-oxide [periplasm] -> H2O [periplasm] + Menaquinone 8 [cytosol] + trimethylamine [periplasm]. Trimethylamine N-oxide reductase menaquinol 8 (extracellular) irreversible, periplasmatic, no gene assigned.
- 2-Demethylmenaquinol 8 [cytosol] + H+ [periplasm] + Trimethylamine N-oxide [periplasm] <-> 2-Demethylmenaquinone 8 [cytosol] + H2O [periplasm] + trimethylamine [periplasm]. Trimethylamine N-oxide reductase demethylmenaquinol 8 (extracellular), periplasmatic, no gene assigned.
- 2-Demethylmenaquinone 8 + Hydrogen -> 2-Demethylmenaquinol 8 in the cytosol. Hydrogenase (Demethylmenaquinone-8: 2 protons) (EC 1.12.99.6), encoded by (SA02_RS27095 or SA02_RS10880 or SA02_RS22975) and (SA02_RS22980 or SA02_RS27080).
- 2-Demethylmenaquinol 8 + Dimethyl sulfoxide -> 2-Demethylmenaquinone 8 + Dimethyl sulfide + H2O in the cytosol. Dimethyl sulfoxide reductase (Demethylmenaquinol 8) (EC 1.8.5.3), encoded by (SA02_RS17890 or SA02_RS08870 or SA02_RS21105) and (SA02_RS08875 or SA02_RS21110) and (SA02_RS08880 or SA02_RS21115 or SA02_RS29040).
- 2-Demethylmenaquinone 8 + H+ + NADH -> 2-Demethylmenaquinol 8 + NAD+ in the cytosol. NADH dehydrogenase (demethylmenaquinone-8 & 0 protons) (EC 1.6.5.3), encoded by WP_000211053.1 or SA02_RS10255.
- 2-Demethylmenaquinol 8 [cytosol] + Dimethyl sulfoxide [periplasm] -> 2-Demethylmenaquinone 8 [cytosol] + Dimethyl sulfide [periplasm] + H2O [periplasm]. Dimethyl sulfoxide reductase (2-demethylmenaquinone), periplasmatic, no gene assigned.
- 2-Demethylmenaquinol 8 + H+ + Trimethylamine N-oxide -> 2-Demethylmenaquinone 8 + H2O + trimethylamine in the cytosol. Trimethylamine N-oxide reductase (demethylmenaquinol 8) (EC 1.6.6.9), encoded by (SA02_RS21110 or SA02_RS08875) and (SA02_RS08880 or SA02_RS29040 or SA02_RS21115) and (SA02_RS17890 or SA02_RS08870 or SA02_RS21105).
- Glycerol 3-phosphate + Chinone <-> Dihydroxyacetone phosphate + Hydroquinone in the cytosol. sn-glycerol 3-phosphate:quinone oxidoreductase, encoded by WP_000448178.1.